One subsystem of scoGEM, a genome-scale metabolic model of Streptomyces coelicolor A3(2): 8 reactions and 8 genes.
The model file names no subsystems; reactions are grouped by the subsystem or pathway that their identifiers have in BiGG, VMH, KEGG or MetaCyc, so a group may be only a fragment of its pathway.

1. CpkA initiation
   Acyl carrier protein (specific to coelimycin) + 9 H+ + 3 Malonyl-CoA → 3 CO2 + 3 CoA + 2 H2O + 2,4-Hexadienoyl-ACP (n-C6:2ACP)  (cytoplasm)
   Genes: SCO6275

2. CpkB polyketide elongation 1
   4 H+ + 2,4-Hexadienoyl-ACP (n-C6:2ACP) + 2 Malonyl-CoA → 2 CO2 + 2 CoA + 3-Hydroxy-2,4,6-Decatetraenoyl-[acyl-carrier protein] + H2O  (cytoplasm)
   Genes: SCO6274

3. CpkC polyketide elongation 2 and thioester reductase
   3-Hydroxy-2,4,6-Decatetraenoyl-[acyl-carrier protein] + 3 H+ + Malonyl-CoA + NADH → Acyl carrier protein (specific to coelimycin) + CO2 + CoA + H2O + 5-Hydroxydodeca-2,6,8,10-tetraenal + NAD+  (cytoplasm)
   Genes: SCO6273

4. CpkG transaminase (with L-Ala)
   L-Alanine + 5-Hydroxydodeca-2,6,8,10-tetraenal ⇌ 1-Aminododeca-2,6,8,10-tetraen-5-ol + Pyruvate  (cytoplasm)
   Genes: SCO6279

5. CpkG transaminase (with L-Glu)
   L-Glutamate + 5-Hydroxydodeca-2,6,8,10-tetraenal ⇌ 1-Aminododeca-2,6,8,10-tetraen-5-ol + 2-Oxoglutarate  (cytoplasm)
   Genes: SCO6279

6. Flavin dependent epoxidases/dehydrogenases
   1-Aminododeca-2,6,8,10-tetraen-5-ol + FADH2 + 2 O2 → 6-(3-(prop-1-en-1-yl)-[2,2-bioxiran]-3-yl)-2,3-dihydropyridine + FAD + 3 H2O  (cytoplasm)
   Genes: SCO6276 or SCO6281 or SCO6272

7. Putative transmembrane efflux protein CpkF
   6-(3-(prop-1-en-1-yl)-[2,2-bioxiran]-3-yl)-2,3-dihydropyridine [cytoplasm] → 6-(3-(prop-1-en-1-yl)-[2,2-bioxiran]-3-yl)-2,3-dihydropyridine [extracellular]
   Genes: SCO6278

8. Extracellular spontaneous reaction
   N-Acetyl-L-Cysteine [extracellular] + 6-(3-(prop-1-en-1-yl)-[2,2-bioxiran]-3-yl)-2,3-dihydropyridine [extracellular] → H2O [cytoplasm] + 2 H+ [cytoplasm] + yellow Cpk compound [extracellular]
   Genes: none (spontaneous)

Genes: SCO6275, SCO6274, SCO6273, SCO6279, SCO6276, SCO6281, SCO6272, SCO6278

Subsystem: Coelimycin Biosynthesis